C_symbiosum (DriesClose/Validation-PaRMMoSaHN): cis-genanyl-CoA degradation
Organism: an organism or community that the file does not name
5 reactions and 5 genes.

1. 3-hydroxy-3-(4-methylpent-3-en-1-yl)glutaryl-CoA acetate-lyase (7-methyl-3-oxooct-6-enoyl-CoA-forming), EC 4.1.3.4
   3-Hydroxy-3-(4-methylpent-3-en-1-yl)glutaryl-CoA <=> Acetate + 7-Methyl-3-oxo-6-octenoyl-CoA  (cytosol)
   Genes: NOEMGP_13095

2. Acetate:CoA ligase (AMP-forming), EC 6.2.1.1
   ATP + CoA + Acetate => PPi + H+ + AMP + Acetyl-CoA  (cytosol)

3. ATP:acetate adenylyltransferase, EC 6.2.1.1
   ATP + Acetate => PPi + Acetyl adenylate  (cytosol)

4. acetyl adenylate:CoA acetyltransferase, EC 6.2.1.1
   CoA + Acetyl adenylate => H+ + AMP + Acetyl-CoA  (cytosol)

5. geranoyl-CoA:carbon-dioxide ligase (ADP-forming), EC 6.4.1.5
   ATP + H2CO3 + Geranoyl-CoA <=> Phosphate + H+ + ADP + Isohexenyl-glutaconyl-CoA  (cytosol)
   Genes: (NOEMGP_04045 or NOEMGP_11075 or NOEMGP_18325) and NOEMGP_14455

Genes: NOEMGP_13095, NOEMGP_04045, NOEMGP_11075, NOEMGP_18325, NOEMGP_14455